EMBL GEMs Bdellovibrio bacteriovorus R0: Pentose phosphate pathway
Organism: Bdellovibrio bacteriovorus R0
7 reactions and 8 genes.
The model file names no subsystems; reactions are grouped by the subsystem or pathway that their identifiers have in BiGG, VMH, KEGG or MetaCyc, so a group may be only a fragment of its pathway.

1. Ribose-5-phosphate isomerase, EC 5.3.1.6
   Alpha-D-Ribose 5-phosphate <-> D-Ribulose 5-phosphate  (cytosol)
   Genes: WP_061835826.1

2. Ribulose 5-phosphate 3-epimerase, EC 5.1.3.1
   D-Ribulose 5-phosphate <-> D-Xylulose 5-phosphate  (cytosol)
   Genes: WP_061833200.1

3. Transketolase, EC 2.2.1.1
   Alpha-D-Ribose 5-phosphate + D-Xylulose 5-phosphate <-> Glyceraldehyde 3-phosphate + Sedoheptulose 7-phosphate  (cytosol)
   Genes: WP_061833839.1 or (WP_061836149.1 and WP_081111964.1)

4. Transaldolase, EC 2.2.1.2
   Glyceraldehyde 3-phosphate + Sedoheptulose 7-phosphate <-> D-Erythrose 4-phosphate + D-Fructose 6-phosphate  (cytosol)
   Genes: WP_061834336.1

5. Transketolase, EC 2.2.1.1
   D-Erythrose 4-phosphate + D-Xylulose 5-phosphate <-> D-Fructose 6-phosphate + Glyceraldehyde 3-phosphate  (cytosol)
   Genes: WP_061833839.1 or (WP_061836149.1 and WP_081111964.1)

6. Phosphofructokinase (s7p), EC 2.7.1.11
   ATP + Sedoheptulose 7-phosphate -> ADP + H+ + Sedoheptulose 1,7-bisphosphate  (cytosol)
   Genes: WP_081111774.1

7. Sedoheptulose-bisphosphatase, EC 3.1.3.37
   H2O + Sedoheptulose 1,7-bisphosphate -> Phosphate + Sedoheptulose 7-phosphate  (cytosol)
   Genes: WP_061835981.1